One subsystem of AGORA2 Escherichia coli 99 0848, a genome-scale metabolic model of Escherichia coli 99 0848, version 2.01: 21 reactions and 32 genes.

1. aspartate kinase, irreversible
   L-aspartate + ATP → 4-Phospho-L-aspartate + ADP  (cytosol)
   Genes: 1005431.3.186.peg or 1005431.3.4890.peg or 1005431.3.5229.peg

2. aspartate-semialdehyde dehydrogenase, EC 1.2.1.11
   L-Aspartate 4-semialdehyde + NADP+ + phosphate ⇌ 4-Phospho-L-aspartate + H+ + NADPH  (cytosol)
   Genes: 1005431.3.4241_2.peg

3. choline dehydrogenase, EC 1.1.1.-, 1.1.1.1
   Choline + NAD+ → betaine aldehyde + H+ + NADH  (cytosol)
   Genes: EC990848_RS21225 or (EC990848_RS00695 or EC990848_RS21130 or EC990848_RS15630 or EC990848_RS03690 or EC990848_RS14545)

4. betaine-aldehyde dehydrogenase, EC 1.2.1.8
   betaine aldehyde + H2O + NAD+ → glycine betaine + 2 H+ + NADH  (cytosol)
   Genes: EC990848_RS21220

5. betaine-aldehyde dehydrogenase, EC 1.2.1.8
   betaine aldehyde + H2O + NADP+ → glycine betaine + 2 H+ + NADPH  (cytosol)
   Genes: EC990848_RS21220

6. homoserine dehydrogenase (NADH), EC 1.1.1.3
   L-homoserine + NAD+ ⇌ L-Aspartate 4-semialdehyde + H+ + NADH  (cytosol)
   Genes: 1005431.3.186_1.peg or 1005431.3.5229_1.peg

7. homoserine dehydrogenase (NADPH), EC 1.1.1.3
   L-homoserine + NADP+ ⇌ L-Aspartate 4-semialdehyde + H+ + NADPH  (cytosol)
   Genes: 1005431.3.186.peg or 1005431.3.5229.peg

8. homoserine kinase, EC 2.7.1.39
   ATP + L-homoserine → ADP + H+ + O-phosphonato-L-homoserine(2-)  (cytosol)
   Genes: 1005431.3.5230_6.peg

9. Threonine Synthase, EC 4.2.3.1
   H2O + O-phosphonato-L-homoserine(2-) → phosphate + L-threonine  (cytosol)
   Genes: 1005431.3.5231.peg

10. Threonine aldolase
   L-threonine → Acetaldehyde + Glycine  (cytosol)
   Genes: 1005431.3.1202.peg

11. glycine-cleavage complex, EC 1.4.4.2
   Glycine + H+ + Lipoylprotein → S-Aminomethyldihydrolipoylprotein + CO2  (cytosol)
   Genes: EC990848_RS07230

12. glycine cleavage complex, EC 2.1.2.10
   S-Aminomethyldihydrolipoylprotein + 5,6,7,8-Tetrahydrofolate → Dihydrolipolprotein + 5,10-Methylenetetrahydrofolate + Ammonium  (cytosol)
   Genes: (EC990848_RS07220 and EC990848_RS07225) or (WP_001028610.1 or EC990848_RS09080)

13. glycine-cleavage complex, EC 1.8.1.4
   Dihydrolipolprotein + NAD+ → H+ + Lipoylprotein + NADH  (cytosol)
   Genes: EC990848_RS22285 or (EC990848_RS07230 and EC990848_RS07225) or (unknown gene and EC990848_RS07225 and unknown gene)

14. Glycine Hydroxymethyltransferase, Reversible, EC 2.1.2.1
   L-serine + 5,6,7,8-Tetrahydrofolate ⇌ Glycine + H2O + 5,10-Methylenetetrahydrofolate  (cytosol)
   Genes: 1005431.3.3327.peg

15. glycine C-acetyltransferase, EC 2.3.1.29
   Acetyl-CoA + Glycine ⇌ L-2-amino-3-oxobutanoic acid + CoA  (cytosol)
   Genes: 1005431.3.4477_4.peg

16. L-threonine dehydrogenase, EC 1.1.1.103
   NAD+ + L-threonine → L-2-amino-3-oxobutanoic acid + H+ + NADH  (cytosol)
   Genes: 1005431.3.4476.peg

17. L-Threonine Deaminase, EC 4.3.1.19
   L-threonine → 2-Oxobutanoate + Ammonium  (cytosol)
   Genes: 1005431.3.3924_2.peg or 1005431.3.4661_3.peg

18. O-carbamoyl-L-serine ammonia-lyase (decarboxylating; pyruvate-forming)
   H2O + H+ + O-Carbamoyl-L-serine ⇌ CO2 + 2 Ammonium + Pyruvate  (cytosol)
   Genes: WP_000626399.1

19. Phosphoserine Transaminase, EC 2.6.1.52
   3-phosphonatooxypyruvate(3-) + L-glutamate → 2-Oxoglutarate + O-Phospho-L-serine  (cytosol)
   Genes: 1005431.3.1239_2.peg

20. Phosphoserine Phosphatase (L-Serine), EC 3.1.3.3
   H2O + O-Phospho-L-serine → phosphate + L-serine  (cytosol)
   Genes: 1005431.3.5212_4.peg

21. d_Serine deaminase, EC 4.3.1.18
   D-serine → Ammonium + Pyruvate  (cytosol)
   Genes: WP_000426437.1 or EC990848_RS23290

Subsystem: Glycine, serine, alanine, and threonine metabolism